Cardiolipin Biosynthesis CL(14:0/16:1(9Z)/18:3(9Z,12Z,15Z)/20:4(5Z,8Z,11Z,14Z)) (SMP0082966, PW083984)

Organism: Caenorhabditis elegans
Category: Metabolic

Steps
1. NADH + Dihydroxyacetone phosphate + Hydrogen Ion => NAD + Glycerol 3-phosphate; catalyst: Glycerol-3-phosphate dehydrogenase [NAD(+)], cytoplasmic (gpdh-2)
2. Tetradecanoyl-CoA + Glycerol 3-phosphate => Coenzyme A + LPA(14:0/0:0); catalyst: Probable glycerol-3-phosphate acyltransferase, mitochondrial (acl-6)
3. LPA(14:0/0:0) + Palmitoleyl-CoA => Coenzyme A + PA(14:0/16:1(9Z)); catalyst: Putative 1-acyl-sn-glycerol-3-phosphate acyltransferase acl-1 (acl-1)
4. Transport: PA(14:0/16:1(9Z)) [Mitochondrial Outer Membrane] => PA(14:0/16:1(9Z)) [Mitochondrial Inner Membrane]
5. Cytidine triphosphate + PA(14:0/16:1(9Z)) => CDP-DG(14:0/16:1(9Z)) + Pyrophosphate; catalyst: Phosphatidate cytidylyltransferase (cdgs-1); EC 2.7.7.41
6. CDP-DG(14:0/16:1(9Z)) + Glycerol 3-phosphate => Cytidine monophosphate + PGP(14:0/16:1(9Z)); catalyst: CDP-diacylglycerol--glycerol-3-phosphate 3-phosphatidyltransferase (pgs-1); EC 2.7.8.5
7. Water + PGP(14:0/16:1(9Z)) => PG(14:0/16:1(9Z)) + Phosphate; catalyst: Uncharacterized protein (F13D11.3)
8. CDP-DG(18:3(9Z,12Z,15Z)/20:4(5Z,8Z,11Z,14Z)) + PG(14:0/16:1(9Z)) => Cytidine monophosphate + CL(14:0/16:1(9Z)/18:3(9Z,12Z,15Z)/20:4(5Z,8Z,11Z,14Z)); catalyst: Probable cardiolipin synthase (CMP-forming) (crls-1)

Linked pathways
Glycolysis via Dihydroxyacetone phosphate

Proteins
Probable glycerol-3-phosphate dehydrogenase 2 (gpdh-2, P34517); Probable cardiolipin synthase (CMP-forming) (crls-1, O01916); Uncharacterized protein (F13D11.3, Q19388); CDP-diacylglycerol--glycerol-3-phosphate 3-phosphatidyltransferase (pgs-1, Q9BL79); Phosphatidate cytidylyltransferase (cdgs-1, P53439); Putative 1-acyl-sn-glycerol-3-phosphate acyltransferase acl-1 (acl-1, Q93841); Probable glycerol-3-phosphate acyltransferase, mitochondrial (acl-6, Q22949)

Metabolites
CDP-DG(14:0/16:1(9Z)); CDP-DG(18:3(9Z,12Z,15Z)/20:4(5Z,8Z,11Z,14Z)); CL(14:0/16:1(9Z)/18:3(9Z,12Z,15Z)/20:4(5Z,8Z,11Z,14Z)); Coenzyme A; Cytidine monophosphate; Cytidine triphosphate; Dihydroxyacetone phosphate; Glycerol 3-phosphate; Hydrogen Ion; LPA(14:0/0:0); NAD; NADH; PA(14:0/16:1(9Z)); PG(14:0/16:1(9Z)); PGP(14:0/16:1(9Z)); Palmitoleyl-CoA; Phosphate; Pyrophosphate; Tetradecanoyl-CoA; Water

Summary
Cardiolipin (CL) is an important component of the inner mitochondrial membrane where it constitutes about 20% of the total lipid composition. It is essential for the optimal function of numerous enzymes that are involved in mitochondrial energy metabolism (Wikipedia). Cardiolipin biosynthesis occurs mainly in the mitochondria, but there also exists an alternative synthesis route for CDP-diacylglycerol that takes place in the endoplasmic reticulum. This second route may supplement this pathway. All membrane-localized enzymes are coloured dark green in the image. First, dihydroxyacetone phosphate (or glycerone phosphate) from glycolysis is used by the cytosolic enzyme glycerol-3-phosphate dehydrogenase [NAD(+)] to synthesize sn-glycerol 3-phosphate. Second, the mitochondrial outer membrane enzyme glycerol-3-phosphate acyltransferase esterifies an acyl-group to the sn-1 position of sn-glycerol 3-phosphate to form 1-acyl-sn-glycerol 3-phosphate (lysophosphatidic acid or LPA). Third, the enzyme 1-acyl-sn-glycerol-3-phosphate acyltransferase converts LPA into phosphatidic acid (PA or 1,2-diacyl-sn-glycerol 3-phosphate) by esterifying an acyl-group to the sn-2 position of the glycerol backbone. PA is then transferred to the inner mitochondrial membrane to continue cardiolipin synthesis. Fourth, magnesium-dependent phosphatidate cytidylyltransferase catalyzes the conversion of PA into CDP-diacylglycerol. Fifth, CDP-diacylglycerol--glycerol-3-phosphate 3-phosphatidyltransferase synthesizes phosphatidylglycerophosphate (PGP). Sixth, phosphatidylglycerophosphatase and protein-tyrosine phosphatase dephosphorylates PGP to form phosphatidylglycerol (PG). Last, cardiolipin synthase catalyzes the synthesis of cardiolipin by transferring a phosphatidyl group from a second CDP-diacylglycerol to PG.